A KEGG organism pathway
Organism: Citrobacter sp. TBCP-5362 (Prokaryotes > Bacteria > Enterobacteria > Citrobacter)
Derived from the reference map by orthology, which does not show that the pathway is active here.
Only part of this genome's gene assignments is listed here.

Reaction sequence 1:
1. L-Valine <=> 3-Methyl-2-oxobutanoic acid. L-Valine + 2-Oxoglutarate <=> 3-Methyl-2-oxobutanoic acid + L-Glutamate (R01214, EC 2.6.1.42). Catalysed by branched-chain amino acid aminotransferase: ilvE (FD428_21420).
2. 3-Methyl-2-oxobutanoic acid => 2-Dehydropantoate. 5,10-Methylenetetrahydrofolate + 3-Methyl-2-oxobutanoic acid + H2O <=> Tetrahydrofolate + 2-Dehydropantoate (R01226, EC 2.1.2.11). Catalysed by 3-methyl-2-oxobutanoate hydroxymethyltransferase: panB (FD428_17545).
3. 2-Dehydropantoate <=> (R)-Pantoate. (R)-Pantoate + NADP+ <=> 2-Dehydropantoate + NADPH + H+ (R02472, EC 1.1.1.169). Catalysed by 2-dehydropantoate 2-reductase: panE (FD428_16175).
4. New starting compound: L-Aspartate => beta-Alanine. L-Aspartate <=> beta-Alanine + CO2 (R00489, EC 4.1.1.11). Catalysed by aspartate 1-decarboxylase: panD (FD428_17555).
5. (R)-Pantoate + beta-Alanine => Pantothenate. ATP + (R)-Pantoate + beta-Alanine <=> AMP + Diphosphate + Pantothenate (R02473, EC 6.3.2.1). Catalysed by pantoate--beta-alanine ligase: panC (FD428_17550).

Reaction sequence 2 (genes listed for only part of it):
1. Pantothenate => D-4'-Phosphopantothenate. ATP + Pantothenate <=> ADP + D-4'-Phosphopantothenate (R03018, EC 2.7.1.33). Catalysed by type I pantothenate kinase: coaA (FD428_20425).
2. D-4'-Phosphopantothenate => (R)-4'-Phosphopantothenoyl-L-cysteine. Reaction R04230 or R04231.
3. (R)-4'-Phosphopantothenoyl-L-cysteine => Pantetheine 4'-phosphate. Reaction R03269.
4. Pantetheine 4'-phosphate <=> Dephospho-CoA. ATP + Pantetheine 4'-phosphate <=> Diphosphate + Dephospho-CoA (R03035, EC 2.7.7.3). Catalysed by pantetheine-phosphate adenylyltransferase: coaD (FD428_00450).
5. Dephospho-CoA => CoA. ATP + Dephospho-CoA <=> ADP + CoA (R00130, EC 2.7.1.24). Catalysed by dephospho-CoA kinase: coaE (FD428_17735).

Further reactions:
Pantetheine 4'-phosphate <=> Dephospho-CoA. Dephospho-CoA + H2O <=> Pantetheine 4'-phosphate + AMP (R03036, EC 3.6.1.9). Catalysed by nucleoside triphosphate diphosphatase: mazG (FD428_04495).
CoA + Apo-[acyl-carrier protein] => Acyl-carrier protein + Adenosine 3',5'-bisphosphate. CoA + Apo-[acyl-carrier protein] <=> Adenosine 3',5'-bisphosphate + Acyl-carrier protein (R01625, EC 2.7.8.7, 2.7.8.-). Catalysed by enterobactin synthetase component D / holo-[acyl-carrier protein] synthase: entD (FD428_15435); 4'-phosphopantetheinyl transferase: acpT (FD428_01150).
Acyl-carrier protein => Pantetheine 4'-phosphate + Apo-[acyl-carrier protein]. Acyl-carrier protein + H2O <=> Pantetheine 4'-phosphate + Apo-[acyl-carrier protein] (R01623, EC 3.1.4.14). Catalysed by acyl carrier protein phosphodiesterase: acpH (FD428_16280).
Pyruvate => (S)-2-Acetolactate. (S)-2-Acetolactate + CO2 <=> 2 Pyruvate (R00226, EC 2.2.1.6). Catalysed by acetolactate synthase I/III small subunit: ilvN (FD428_00175), ilvN (FD428_17850); acetolactate synthase II small subunit: ilvM (FD428_21425).
(S)-2-Acetolactate => (R)-2,3-Dihydroxy-3-methylbutanoate. (R)-2,3-Dihydroxy-3-methylbutanoate + NADP+ <=> (S)-2-Acetolactate + NADPH + H+ (R04439, EC 1.1.1.86). Catalysed by ketol-acid reductoisomerase: ilvC (FD428_21400).
(R)-2,3-Dihydroxy-3-methylbutanoate => 3-Methyl-2-oxobutanoic acid. (R)-2,3-Dihydroxy-3-methylbutanoate <=> 3-Methyl-2-oxobutanoic acid + H2O (R04441, EC 4.2.1.9). Catalysed by dihydroxy-acid dehydratase: ilvD (FD428_21415).
Pantetheine => Pantetheine 4'-phosphate. ATP + Pantetheine <=> ADP + Pantetheine 4'-phosphate (R02971, EC 2.7.1.33). Catalysed by type I pantothenate kinase: coaA.
N-((R)-Pantothenoyl)-L-cysteine => (R)-4'-Phosphopantothenoyl-L-cysteine. ATP + N-((R)-Pantothenoyl)-L-cysteine <=> ADP + (R)-4'-Phosphopantothenoyl-L-cysteine (R04391, EC 2.7.1.33). Catalysed by type I pantothenate kinase: coaA.

The pathway described above: Pantothenate and CoA biosynthesis - Citrobacter sp. TBCP-5362
KEGG pathway ciq00770
Class: Metabolism > Metabolism of cofactors and vitamins

Modules complete in this genome:
Valine/isoleucine biosynthesis, pyruvate => valine / 2-oxobutanoate => isoleucine (M00019)
Pantothenate biosynthesis, valine/L-aspartate => pantothenate (M00119)
Coenzyme A biosynthesis, pantothenate => CoA (M00120)
